RPMI_8226 (SysBioChalmers/EnzymeConstrained_humanModels): Fatty acid elongation (even-chain)
Organism: Homo sapiens
20 reactions and 8 genes.

- H+ + malonyl-CoA + palmitoyl-CoA -> 3-oxooctadecanoyl-CoA + CO2 + CoA in the cytosol. Very-Long-Chain 3-Oxoacyl Coenzyme A Synthase (EC 2.3.1.199), encoded by ELOVL5 or ELOVL1 or ELOVL6. PMID 16564093, 19505953, 17583696, 12032166, 11567032.
- 3-oxooctadecanoyl-CoA + H+ + NADPH -> 3-hydroxyoctadecanoyl-CoA + NADP+ in the cytosol. HMR_2191 (EC 1.1.1.330), encoded by HSD17B12. PMID 10479480, 12482854.
- 3-hydroxyoctadecanoyl-CoA -> (2E)-octadecenoyl-CoA + H2O in the cytosol. Very-Long-Chain (3R)-3-Hydroxyacyl Coenzyme A Dehydratase (EC 4.2.1.134), encoded by HACD3 or HIGD2A or HACD2. PMID 16564093, 4379659.
- (2E)-octadecenoyl-CoA + H+ + NADPH -> NADP+ + stearoyl-CoA in the cytosol. HMR_2194 (EC 1.3.1.93), encoded by TECR. PMID 12482854, 10479480.
- H+ + malonyl-CoA + stearoyl-CoA -> 3-oxoeicosanoyl-CoA + CO2 + CoA in the cytosol. HMR_2201 (EC 2.3.1.199), encoded by ELOVL5 or ELOVL1 or ELOVL6. PMID 10479480.
- 3-oxoeicosanoyl-CoA + H+ + NADPH -> 3-hydroxyeicosanoyl-CoA + NADP+ in the cytosol. HMR_2202 (EC 1.1.1.330), encoded by HSD17B12. PMID 10479480.
- 3-hydroxyeicosanoyl-CoA -> (2E)-eicosenoyl-CoA + H2O in the cytosol. HMR_2203 (EC 4.2.1.134), encoded by HACD3 or HIGD2A or HACD2. PMID 10479480.
- (2E)-eicosenoyl-CoA + H+ + NADPH -> eicosanoyl-CoA + NADP+ in the cytosol. HMR_2204 (EC 1.3.1.93), encoded by TECR. PMID 10479480.
- eicosanoyl-CoA + H+ + malonyl-CoA -> 3-oxodocosanoyl-CoA + CO2 + CoA in the cytosol. HMR_2205 (EC 2.3.1.199), encoded by ELOVL5 or ELOVL1 or ELOVL6. PMID 10479480, 19826053.
- 3-oxodocosanoyl-CoA + H+ + NADPH -> 3-hydroxydocosanoyl-CoA + NADP+ in the cytosol. HMR_2208 (EC 1.1.1.330), encoded by HSD17B12. PMID 10479480.
- 3-hydroxydocosanoyl-CoA -> (2E)-docosenoyl-CoA + H2O in the cytosol. HMR_2209 (EC 4.2.1.134), encoded by HACD3 or HIGD2A or HACD2. PMID 10479480.
- (2E)-docosenoyl-CoA + H+ + NADPH -> docosanoyl-CoA + NADP+ in the cytosol. Very-Long-Chain Enoyl Coenzyme A Reductase (EC 1.3.1.93), encoded by TECR. PMID 10479480.
- docosanoyl-CoA + H+ + malonyl-CoA -> 3-oxotetracosanoyl-CoA + CO2 + CoA in the cytosol. Very-Long-Chain 3-Oxoacyl Coenzyme A Synthase (EC 2.3.1.199), encoded by ELOVL5 or ELOVL1 or ELOVL6. PMID 10479480.
- 3-oxotetracosanoyl-CoA + H+ + NADPH -> 3-hydroxytetracosanoyl-CoA + NADP+ in the cytosol. HMR_2212 (EC 1.1.1.330), encoded by HSD17B12. PMID 10479480.
- 3-hydroxytetracosanoyl-CoA -> (2E)-tetracosenoyl-CoA + H2O in the cytosol. HMR_2213 (EC 4.2.1.134), encoded by HACD3 or HIGD2A or HACD2. PMID 10479480.
- (2E)-tetracosenoyl-CoA + H+ + NADPH -> NADP+ + tetracosanoyl-CoA in the cytosol. HMR_2214 (EC 1.3.1.93), encoded by TECR. PMID 10479480.
- H+ + malonyl-CoA + tetracosanoyl-CoA -> 3-oxohexacosanoyl-CoA + CO2 + CoA in the cytosol. Very-Long-Chain 3-Oxoacyl Coenzyme A Synthase (EC 2.3.1.199), encoded by ELOVL5 or ELOVL1 or ELOVL6. PMID 18728184, 16036915.
- 3-oxohexacosanoyl-CoA + H+ + NADPH -> 3-hydroxyhexacosanoyl-CoA + NADP+ in the cytosol. Very-Long-Chain 3-Oxoacyl Coenzyme A Reductase (EC 1.1.1.330), encoded by HSD17B12.
- 3-hydroxyhexacosanoyl-CoA -> (2E)-hexacosenoyl-CoA + H2O in the cytosol. Very-Long-Chain (3R)-3-Hydroxyacyl Coenzyme A Dehydratase (EC 4.2.1.134), encoded by HACD3 or HIGD2A or HACD2.
- (2E)-hexacosenoyl-CoA + H+ + NADPH -> hexacosanoyl-CoA + NADP+ in the cytosol. Very-Long-Chain Enoyl Coenzyme A Reductase (EC 1.3.1.93), encoded by TECR.